Metabolic pathways - Bacillus aerius (part 2 of 7)
KEGG pathway baei01100
Organism: Bacillus aerius (Prokaryotes > Bacteria > Bacilli > Bacillus)
Genes are placed on KEGG's reference pathway by orthology. The organism may not use every step.

Glycolysis (Embden-Meyerhof pathway), glucose => pyruvate (module M00001, complete in this genome)
9) 2-Phospho-D-glycerate <=> Phosphoenolpyruvate. 2-Phospho-D-glycerate <=> Phosphoenolpyruvate + H2O (R00658, EC 4.2.1.11). Catalysed by enolase 1/2/3: eno (RE735_03770).
10) Phosphoenolpyruvate <=> Pyruvate. ATP + Pyruvate <=> ADP + Phosphoenolpyruvate (R00200, EC 2.7.1.40). Catalysed by pyruvate kinase: pyk (RE735_06580).

Histidine biosynthesis, PRPP => histidine (module M00026, complete in this genome)
1) 5-Phospho-alpha-D-ribose 1-diphosphate <=> 1-(5-Phospho-D-ribosyl)-ATP. 1-(5-Phospho-D-ribosyl)-ATP + Diphosphate <=> ATP + 5-Phospho-alpha-D-ribose 1-diphosphate (R01071, EC 2.4.2.17). Catalysed by ATP phosphoribosyltransferase: hisG (RE735_03460); ATP phosphoribosyltransferase regulatory subunit: RE735_03455.
2) 1-(5-Phospho-D-ribosyl)-ATP <=> Phosphoribosyl-AMP. 1-(5-Phospho-D-ribosyl)-ATP + H2O <=> Phosphoribosyl-AMP + Diphosphate (R04035, EC 3.6.1.31). Catalysed by phosphoribosyl-AMP cyclohydrolase / phosphoribosyl-ATP pyrophosphohydrolase: hisIE (RE735_03490).
3) Phosphoribosyl-AMP <=> 5-(5-Phospho-D-ribosylaminoformimino)-1-(5-phosphoribosyl)-imidazole-4-carboxamide. Phosphoribosyl-AMP + H2O <=> 5-(5-Phospho-D-ribosylaminoformimino)-1-(5-phosphoribosyl)-imidazole-4-carboxamide (R04037, EC 3.5.4.19). Catalysed by phosphoribosyl-AMP cyclohydrolase / phosphoribosyl-ATP pyrophosphohydrolase: hisIE.
4) 5-(5-Phospho-D-ribosylaminoformimino)-1-(5-phosphoribosyl)-imidazole-4-carboxamide <=> N-(5'-Phospho-D-1'-ribulosylformimino)-5-amino-1-(5''-phospho-D-ribosyl)-4-imidazolecarboxamide (R04640, EC 5.3.1.16). Catalysed by phosphoribosylformimino-5-aminoimidazole carboxamide ribotide isomerase: hisA (RE735_03480).
5) N-(5'-Phospho-D-1'-ribulosylformimino)-5-amino-1-(5''-phospho-D-ribosyl)-4-imidazolecarboxamide <=> D-erythro-1-(Imidazol-4-yl)glycerol 3-phosphate. N-(5'-Phospho-D-1'-ribulosylformimino)-5-amino-1-(5''-phospho-D-ribosyl)-4-imidazolecarboxamide + L-Glutamine <=> D-erythro-1-(Imidazol-4-yl)glycerol 3-phosphate + 1-(5'-Phosphoribosyl)-5-amino-4-imidazolecarboxamide + L-Glutamate (R04558, EC 4.3.2.10). Catalysed by imidazole glycerol-phosphate synthase subunit HisF: hisF (RE735_03485); imidazole glycerol-phosphate synthase subunit HisH: hisH (RE735_03475).
6) D-erythro-1-(Imidazol-4-yl)glycerol 3-phosphate <=> 3-(Imidazol-4-yl)-2-oxopropyl phosphate. D-erythro-1-(Imidazol-4-yl)glycerol 3-phosphate <=> 3-(Imidazol-4-yl)-2-oxopropyl phosphate + H2O (R03457, EC 4.2.1.19). Catalysed by imidazoleglycerol-phosphate dehydratase: hisB (RE735_03470).
7) 3-(Imidazol-4-yl)-2-oxopropyl phosphate <=> L-Histidinol phosphate. L-Histidinol phosphate + 2-Oxoglutarate <=> 3-(Imidazol-4-yl)-2-oxopropyl phosphate + L-Glutamate (R03243, EC 2.6.1.9). Catalysed by histidinol-phosphate aminotransferase: hisC (RE735_09750).
8) L-Histidinol phosphate <=> L-Histidinol. L-Histidinol phosphate + H2O <=> L-Histidinol + Orthophosphate (R03013, EC 3.1.3.15). Catalysed by histidinol-phosphatase (PHP family): hisJ (RE735_06340).
9) L-Histidinol <=> L-Histidinal. L-Histidinol + NAD+ <=> L-Histidinal + NADH + H+ (R03012, EC 1.1.1.23). Catalysed by histidinol dehydrogenase: hisD (RE735_03465).
10) L-Histidinal <=> L-Histidine. L-Histidinal + H2O + NAD+ <=> L-Histidine + NADH + H+ (R01163, EC 1.1.1.23). Catalysed by histidinol dehydrogenase: hisD.

Lysine biosynthesis, acetyl-DAP pathway, aspartate => lysine (module M00525, complete in this genome)
1) L-Aspartate <=> 4-Phospho-L-aspartate. ATP + L-Aspartate <=> ADP + 4-Phospho-L-aspartate (R00480, EC 2.7.2.4). Catalysed by aspartate kinase: RE735_06850, dapG (RE735_11435), RE735_17040.
2) 4-Phospho-L-aspartate <=> L-Aspartate 4-semialdehyde. L-Aspartate 4-semialdehyde + Orthophosphate + NADP+ <=> 4-Phospho-L-aspartate + NADPH + H+ (R02291, EC 1.2.1.11). Catalysed by aspartate-semialdehyde dehydrogenase: asd (RE735_11440).
3) L-Aspartate 4-semialdehyde <=> (2S,4S)-4-Hydroxy-2,3,4,5-tetrahydrodipicolinate. L-Aspartate 4-semialdehyde + Pyruvate <=> (2S,4S)-4-Hydroxy-2,3,4,5-tetrahydrodipicolinate + H2O (R10147, EC 4.3.3.7). Catalysed by 4-hydroxy-tetrahydrodipicolinate synthase: dapA (RE735_11430), RE735_17350.
4) (2S,4S)-4-Hydroxy-2,3,4,5-tetrahydrodipicolinate <=> 2,3,4,5-Tetrahydrodipicolinate. 2,3,4,5-Tetrahydrodipicolinate + NAD+ + H2O <=> (2S,4S)-4-Hydroxy-2,3,4,5-tetrahydrodipicolinate + NADH + H+ (R04198, EC 1.17.1.8). Catalysed by 4-hydroxy-tetrahydrodipicolinate reductase: dapB (RE735_09815). Alternatively: 2,3,4,5-Tetrahydrodipicolinate + NADP+ + H2O <=> (2S,4S)-4-Hydroxy-2,3,4,5-tetrahydrodipicolinate + NADPH + H+ (R04199, EC 1.17.1.8). Catalysed by 4-hydroxy-tetrahydrodipicolinate reductase: dapB.
5) 2,3,4,5-Tetrahydrodipicolinate <=> N-Acetyl-L-2-amino-6-oxopimelate. 2,3,4,5-Tetrahydrodipicolinate + Acetyl-CoA + H2O <=> N-Acetyl-L-2-amino-6-oxopimelate + CoA (R04364, EC 2.3.1.89). Catalysed by tetrahydrodipicolinate N-acetyltransferase: dapD (RE735_12765).
6) N-Acetyl-L-2-amino-6-oxopimelate <=> N6-Acetyl-LL-2,6-diaminoheptanedioate. N6-Acetyl-LL-2,6-diaminoheptanedioate + 2-Oxoglutarate <=> N-Acetyl-L-2-amino-6-oxopimelate + L-Glutamate (R04467, EC 2.6.1.-). Catalysed by aminotransferase: RE735_12920.
7) N6-Acetyl-LL-2,6-diaminoheptanedioate <=> LL-2,6-Diaminoheptanedioate. N6-Acetyl-LL-2,6-diaminoheptanedioate + H2O <=> Acetate + LL-2,6-Diaminoheptanedioate (R02733, EC 3.5.1.47). Catalysed by N-acetyldiaminopimelate deacetylase: RE735_12760.
8) LL-2,6-Diaminoheptanedioate <=> meso-2,6-Diaminoheptanedioate (R02735, EC 5.1.1.7). Catalysed by diaminopimelate epimerase: dapF (RE735_04510).
9) meso-2,6-Diaminoheptanedioate <=> L-Lysine. meso-2,6-Diaminoheptanedioate <=> L-Lysine + CO2 (R00451, EC 4.1.1.20). Catalysed by diaminopimelate decarboxylase: lysA (RE735_09380).

Methionine biosynthesis, aspartate => homoserine => methionine (module M00017, complete in this genome)
1) L-Aspartate <=> 4-Phospho-L-aspartate. Reaction R00480 (RE735_06850, dapG, RE735_17040), as in step 1 of module M00525.
2) 4-Phospho-L-aspartate <=> L-Aspartate 4-semialdehyde. Reaction R02291 (asd), as in step 2 of module M00525.
3) L-Aspartate 4-semialdehyde <=> L-Homoserine. L-Homoserine + NAD+ <=> L-Aspartate 4-semialdehyde + NADH + H+ (R01773, EC 1.1.1.3). Catalysed by homoserine dehydrogenase: RE735_04465. Alternatively: L-Homoserine + NADP+ <=> L-Aspartate 4-semialdehyde + NADPH + H+ (R01775, EC 1.1.1.3). Catalysed by homoserine dehydrogenase: RE735_04465.
4) L-Homoserine <=> O-Succinyl-L-homoserine. Succinyl-CoA + L-Homoserine <=> CoA + O-Succinyl-L-homoserine (R01777, EC 2.3.1.46). Catalysed by homoserine O-succinyltransferase/O-acetyltransferase: metA (RE735_10080).
5) O-Succinyl-L-homoserine <=> L-Cystathionine. O-Succinyl-L-homoserine + L-Cysteine <=> L-Cystathionine + Succinate (R03260, EC 2.5.1.48). Catalysed by cystathionine gamma-synthase: RE735_13655.
6) From the product of step 3: L-Homoserine <=> O-Phospho-L-homoserine. ATP + L-Homoserine <=> ADP + O-Phospho-L-homoserine (R01771, EC 2.7.1.39). Catalysed by homoserine kinase: thrB (RE735_04475).
7) O-Phospho-L-homoserine <=> L-Cystathionine. Reaction R13363. No gene is listed for this step.
8) L-Cystathionine <=> L-Homocysteine. L-Cystathionine + H2O <=> L-Homocysteine + Ammonia + Pyruvate (R01286, EC 4.4.1.13). Catalysed by cysteine-S-conjugate beta-lyase: metC (RE735_13650); cysteine-S-conjugate beta-lyase: RE735_04825.
9) L-Homocysteine <=> L-Methionine. 5-Methyltetrahydrofolate + L-Homocysteine <=> Tetrahydrofolate + L-Methionine (R00946, EC 2.1.1.13). Catalysed by methionine synthase / methylenetetrahydrofolate reductase (NADH): RE735_14100. Alternatively: 5-Methyltetrahydropteroyltri-L-glutamate + L-Homocysteine <=> Tetrahydropteroyltri-L-glutamate + L-Methionine (R04405, EC 2.1.1.14). Catalysed by 5-methyltetrahydropteroyltriglutamate--homocysteine methyltransferase: metE (RE735_13285).

Riboflavin biosynthesis, plants and bacteria, GTP => riboflavin/FMN/FAD (module M00125, complete in this genome)
1) GTP <=> 2,5-Diamino-6-(5-phospho-D-ribosylamino)pyrimidin-4(3H)-one. GTP + 4 H2O <=> Formate + 2,5-Diamino-6-(5-phospho-D-ribosylamino)pyrimidin-4(3H)-one + 2 Orthophosphate (R00425, EC 3.5.4.25). Catalysed by GTP cyclohydrolase II: RE735_01670.
2) 2,5-Diamino-6-(5-phospho-D-ribosylamino)pyrimidin-4(3H)-one <=> 5-Amino-6-(5'-phosphoribosylamino)uracil. 2,5-Diamino-6-(5-phospho-D-ribosylamino)pyrimidin-4(3H)-one + H2O <=> 5-Amino-6-(5'-phosphoribosylamino)uracil + Ammonia (R03459, EC 3.5.4.26). Catalysed by diaminohydroxyphosphoribosylaminopyrimidine deaminase / 5-amino-6-(5-phosphoribosylamino)uracil reductase: ribD (RE735_01665).
3) 5-Amino-6-(5'-phosphoribosylamino)uracil <=> 5-Amino-6-(5'-phospho-D-ribitylamino)uracil. 5-Amino-6-(5'-phospho-D-ribitylamino)uracil + NADP+ <=> 5-Amino-6-(5'-phosphoribosylamino)uracil + NADPH + H+ (R03458, EC 1.1.1.193). Catalysed by diaminohydroxyphosphoribosylaminopyrimidine deaminase / 5-amino-6-(5-phosphoribosylamino)uracil reductase: ribD.
4) 5-Amino-6-(5'-phospho-D-ribitylamino)uracil <=> 5-Amino-6-(1-D-ribitylamino)uracil. 5-Amino-6-(5'-phospho-D-ribitylamino)uracil + H2O <=> 5-Amino-6-(1-D-ribitylamino)uracil + Orthophosphate (R07280, EC 3.1.3.104). Catalysed by 5-amino-6-(5-phospho-D-ribitylamino)uracil phosphatase: RE735_14050.
5) New starting compound: D-Ribulose 5-phosphate <=> L-3,4-Dihydroxybutan-2-one 4-phosphate. D-Ribulose 5-phosphate <=> L-3,4-Dihydroxybutan-2-one 4-phosphate + Formate (R07281, EC 4.1.99.12). Catalysed by 3,4-dihydroxy 2-butanone 4-phosphate synthase: ribB (RE735_09420).
6) 5-Amino-6-(1-D-ribitylamino)uracil + L-3,4-Dihydroxybutan-2-one 4-phosphate <=> 6,7-Dimethyl-8-(D-ribityl)lumazine. 5-Amino-6-(1-D-ribitylamino)uracil + L-3,4-Dihydroxybutan-2-one 4-phosphate <=> 6,7-Dimethyl-8-(D-ribityl)lumazine + 2 H2O + Orthophosphate (R04457, EC 2.5.1.78). Catalysed by 6,7-dimethyl-8-ribityllumazine synthase: ribE (RE735_09425).
7) 6,7-Dimethyl-8-(D-ribityl)lumazine <=> Riboflavin. 2 6,7-Dimethyl-8-(D-ribityl)lumazine <=> Riboflavin + 5-Amino-6-(1-D-ribitylamino)uracil (R00066, EC 2.5.1.9). Catalysed by riboflavin synthase: ribE (RE735_09415).
8) Riboflavin <=> FMN. ATP + Riboflavin <=> ADP + FMN (R00549, EC 2.7.1.26). Catalysed by riboflavin kinase / FMN adenylyltransferase: ribF (RE735_11485).
9) FMN <=> FAD. ATP + FMN <=> Diphosphate + FAD (R00161, EC 2.7.7.2). Catalysed by riboflavin kinase / FMN adenylyltransferase: ribF.

Gluconeogenesis, oxaloacetate => fructose-6P (module M00003, complete in this genome)
1) Oxaloacetate <=> Phosphoenolpyruvate. ATP + Oxaloacetate <=> ADP + Phosphoenolpyruvate + CO2 (R00341, EC 4.1.1.49). Catalysed by phosphoenolpyruvate carboxykinase (ATP): pckA (RE735_05955).
2) Phosphoenolpyruvate <=> 2-Phospho-D-glycerate. Reaction R00658 (eno), as in step 9 of module M00001.
3) 2-Phospho-D-glycerate <=> 3-Phospho-D-glycerate. Reaction R01518 (gpmI), as in step 8 of module M00001.
4) 3-Phospho-D-glycerate <=> 3-Phospho-D-glyceroyl phosphate. Reaction R01512 (RE735_03755), as in step 7 of module M00001.
5) 3-Phospho-D-glyceroyl phosphate <=> D-Glyceraldehyde 3-phosphate. Reaction R01061 (gap, RE735_06645), as in step 6 of module M00001. Alternatively: Reaction R01063 (RE735_06645), as in step 6 of module M00001.
6) D-Glyceraldehyde 3-phosphate <=> Glycerone phosphate. Reaction R01015 (tpiA), as in step 5 of module M00001.
7) Glycerone phosphate + D-Glyceraldehyde 3-phosphate <=> D-Fructose 1,6-bisphosphate. Reaction R01068 (RE735_02445), as in step 4 of module M00001.
8) D-Fructose 1,6-bisphosphate <=> D-Fructose 6-phosphate. D-Fructose 1,6-bisphosphate + H2O <=> D-Fructose 6-phosphate + Orthophosphate (R00762, EC 3.1.3.11). Catalysed by fructose-1,6-bisphosphatase II: glpX (RE735_02460).

Menaquinone biosynthesis, chorismate (+ polyprenyl-PP) => menaquinol (module M00116, complete in this genome)
1) Chorismate <=> Isochorismate (R01717, EC 5.4.4.2). Catalysed by menaquinone-specific isochorismate synthase: RE735_05795.
2) Isochorismate <=> 2-Succinyl-5-enolpyruvyl-6-hydroxy-3-cyclohexene-1-carboxylate. Isochorismate + 2-Oxoglutarate <=> 2-Succinyl-5-enolpyruvyl-6-hydroxy-3-cyclohexene-1-carboxylate + CO2 (R08165, EC 2.2.1.9). Catalysed by 2-succinyl-5-enolpyruvyl-6-hydroxy-3-cyclohexene-1-carboxylate synthase: menD (RE735_05800).
3) 2-Succinyl-5-enolpyruvyl-6-hydroxy-3-cyclohexene-1-carboxylate <=> (1R,6R)-6-Hydroxy-2-succinylcyclohexa-2,4-diene-1-carboxylate. 2-Succinyl-5-enolpyruvyl-6-hydroxy-3-cyclohexene-1-carboxylate <=> (1R,6R)-6-Hydroxy-2-succinylcyclohexa-2,4-diene-1-carboxylate + Pyruvate (R08166, EC 4.2.99.20). Catalysed by 2-succinyl-6-hydroxy-2,4-cyclohexadiene-1-carboxylate synthase: menH (RE735_05805).
4) (1R,6R)-6-Hydroxy-2-succinylcyclohexa-2,4-diene-1-carboxylate <=> 2-Succinylbenzoate. 2-Succinylbenzoate + H2O <=> (1R,6R)-6-Hydroxy-2-succinylcyclohexa-2,4-diene-1-carboxylate (R04031, EC 4.2.1.113). Catalysed by o-succinylbenzoate synthase: menC (RE735_05820).
5) 2-Succinylbenzoate <=> 2-Succinylbenzoyl-CoA. ATP + 2-Succinylbenzoate + CoA <=> AMP + Diphosphate + 2-Succinylbenzoyl-CoA (R04030, EC 6.2.1.26). Catalysed by o-succinylbenzoate---CoA ligase: RE735_05815.
6) 2-Succinylbenzoyl-CoA <=> 1,4-Dihydroxy-2-naphthoyl-CoA. 2-Succinylbenzoyl-CoA <=> 1,4-Dihydroxy-2-naphthoyl-CoA + H2O (R07263, EC 4.1.3.36). Catalysed by naphthoate synthase: menB (RE735_05810).
7) 1,4-Dihydroxy-2-naphthoyl-CoA <=> 1,4-Dihydroxy-2-naphthoate. 1,4-Dihydroxy-2-naphthoyl-CoA + H2O <=> 1,4-Dihydroxy-2-naphthoate + CoA (R07262, EC 3.1.2.28). Catalysed by 1,4-dihydroxy-2-naphthoyl-CoA hydrolase: RE735_04705.
8) 1,4-Dihydroxy-2-naphthoate + all-trans-Polyprenyl diphosphate <=> Demethylmenaquinol. all-trans-Polyprenyl diphosphate + 1,4-Dihydroxy-2-naphthoate <=> Demethylmenaquinol + Diphosphate + CO2 (R10757, EC 2.5.1.74). Catalysed by 1,4-dihydroxy-2-naphthoate polyprenyltransferase: RE735_05790.
9) Demethylmenaquinol <=> Menaquinol. Demethylmenaquinol + S-Adenosyl-L-methionine <=> Menaquinol + S-Adenosyl-L-homocysteine (R09736, EC 2.1.1.163). Catalysed by demethylmenaquinone methyltransferase / 2-methoxy-6-polyprenyl-1,4-benzoquinol methylase: RE735_09685.

C5 isoprenoid biosynthesis, non-mevalonate pathway (module M00096, complete in this genome)
1) D-Glyceraldehyde 3-phosphate + Pyruvate <=> 1-Deoxy-D-xylulose 5-phosphate. Pyruvate + D-Glyceraldehyde 3-phosphate <=> 1-Deoxy-D-xylulose 5-phosphate + CO2 (R05636, EC 2.2.1.7). Catalysed by 1-deoxy-D-xylulose-5-phosphate synthase: dxs (RE735_08910).
2) 1-Deoxy-D-xylulose 5-phosphate <=> 2-C-Methyl-D-erythritol 4-phosphate. 2-C-Methyl-D-erythritol 4-phosphate + NADP+ <=> 1-Deoxy-D-xylulose 5-phosphate + NADPH + H+ (R05688, EC 1.1.1.267). Catalysed by 1-deoxy-D-xylulose-5-phosphate reductoisomerase: dxr (RE735_11565).
3) 2-C-Methyl-D-erythritol 4-phosphate <=> 4-(Cytidine 5'-diphospho)-2-C-methyl-D-erythritol. 2-C-Methyl-D-erythritol 4-phosphate + CTP <=> 4-(Cytidine 5'-diphospho)-2-C-methyl-D-erythritol + Diphosphate (R05633, EC 2.7.7.60). Catalysed by 2-C-methyl-D-erythritol 4-phosphate cytidylyltransferase: ispD (RE735_18500).
4) 4-(Cytidine 5'-diphospho)-2-C-methyl-D-erythritol <=> 2-Phospho-4-(cytidine 5'-diphospho)-2-C-methyl-D-erythritol. 4-(Cytidine 5'-diphospho)-2-C-methyl-D-erythritol + ATP <=> 2-Phospho-4-(cytidine 5'-diphospho)-2-C-methyl-D-erythritol + ADP (R05634, EC 2.7.1.148). Catalysed by 4-diphosphocytidyl-2-C-methyl-D-erythritol kinase: ispE (RE735_00200).
5) 2-Phospho-4-(cytidine 5'-diphospho)-2-C-methyl-D-erythritol <=> 2-C-Methyl-D-erythritol 2,4-cyclodiphosphate. 2-Phospho-4-(cytidine 5'-diphospho)-2-C-methyl-D-erythritol <=> 2-C-Methyl-D-erythritol 2,4-cyclodiphosphate + CMP (R05637, EC 4.6.1.12). Catalysed by 2-C-methyl-D-erythritol 2,4-cyclodiphosphate synthase: ispF (RE735_18495).
6) 2-C-Methyl-D-erythritol 2,4-cyclodiphosphate <=> 1-Hydroxy-2-methyl-2-butenyl 4-diphosphate. 2-C-Methyl-D-erythritol 2,4-cyclodiphosphate + 2 Reduced ferredoxin <=> 1-Hydroxy-2-methyl-2-butenyl 4-diphosphate + H2O + 2 Oxidized ferredoxin (R08689, EC 1.17.7.1). Catalysed by (E)-4-hydroxy-3-methylbut-2-enyl-diphosphate synthase: ispG (RE735_08515). Alternatively: 1-Hydroxy-2-methyl-2-butenyl 4-diphosphate + H2O + Oxidized flavodoxin <=> 2-C-Methyl-D-erythritol 2,4-cyclodiphosphate + Reduced flavodoxin (R10859, EC 1.17.7.3). Catalysed by (E)-4-hydroxy-3-methylbut-2-enyl-diphosphate synthase: ispG.
7) 1-Hydroxy-2-methyl-2-butenyl 4-diphosphate <=> Isopentenyl diphosphate. 1-Hydroxy-2-methyl-2-butenyl 4-diphosphate + 2 Reduced ferredoxin + 2 H+ <=> Isopentenyl diphosphate + 2 Oxidized ferredoxin + H2O (R05884, EC 1.17.7.4). Catalysed by 4-hydroxy-3-methylbut-2-en-1-yl diphosphate reductase: RE735_08455.
8) Isopentenyl diphosphate <=> Dimethylallyl diphosphate (R01123, EC 5.3.3.2). Catalysed by isopentenyl-diphosphate Delta-isomerase: fni (RE735_09615).

Heme biosynthesis, bacteria, glutamyl-tRNA => coproporphyrin III => heme (module M00926, complete in this genome)
1) L-Glutamyl-tRNA(Glu) <=> (S)-4-Amino-5-oxopentanoate. L-Glutamyl-tRNA(Glu) + NADPH + H+ <=> (S)-4-Amino-5-oxopentanoate + tRNA(Glu) + NADP+ (R04109, EC 1.2.1.70). Catalysed by glutamyl-tRNA reductase: hemA (RE735_07200).
2) (S)-4-Amino-5-oxopentanoate <=> 5-Aminolevulinate. 5-Aminolevulinate <=> (S)-4-Amino-5-oxopentanoate (R02272, EC 5.4.3.8). Catalysed by glutamate-1-semialdehyde 2,1-aminomutase: hemL (RE735_07225), RE735_15190.
3) 5-Aminolevulinate <=> Porphobilinogen. 2 5-Aminolevulinate <=> Porphobilinogen + 2 H2O (R00036, EC 4.2.1.24). Catalysed by porphobilinogen synthase: hemB (RE735_07220).
4) Porphobilinogen <=> Hydroxymethylbilane. 4 Porphobilinogen + H2O <=> Hydroxymethylbilane + 4 Ammonia (R00084, EC 2.5.1.61). Catalysed by hydroxymethylbilane synthase: hemC (RE735_07210).
5) Hydroxymethylbilane <=> Uroporphyrinogen III. Hydroxymethylbilane <=> Uroporphyrinogen III + H2O (R03165, EC 4.2.1.75). Catalysed by uroporphyrinogen-III synthase: RE735_07215, RE735_10655.
6) Uroporphyrinogen III <=> Coproporphyrinogen III. Uroporphyrinogen III <=> Coproporphyrinogen III + 4 CO2 (R03197, EC 4.1.1.37). Catalysed by uroporphyrinogen decarboxylase: hemE (RE735_14445).
7) Coproporphyrinogen III <=> Coproporphyrin III. Coproporphyrinogen III + 3 Oxygen <=> Coproporphyrin III + 3 Hydrogen peroxide (R04178, EC 1.3.3.15). Catalysed by protoporphyrinogen/coproporphyrinogen III oxidase: hemY (RE735_14435).
8) Coproporphyrin III <=> Fe-coproporphyrin III. Fe-coproporphyrin III + 2 H+ <=> Coproporphyrin III + Fe2+ (R11329, EC 4.99.1.9). Catalysed by protoporphyrin/coproporphyrin ferrochelatase: hemH (RE735_14440).
9) Fe-coproporphyrin III <=> Heme. Fe-coproporphyrin III + 2 Hydrogen peroxide <=> Heme + 2 CO2 + 4 H2O (R11522, EC 1.3.98.5). Catalysed by hydrogen peroxide-dependent heme synthase: RE735_02205.

Deoxyribonucleotide biosynthesis, ADP/GDP/CDP/UDP => dATP/dGTP/dCTP/dUTP (module M00053, complete in this genome)
1) ADP <=> dADP. dADP + Thioredoxin disulfide + H2O <=> Thioredoxin + ADP (R02017, EC 1.17.4.1). Catalysed by ribonucleoside-diphosphate reductase alpha chain: nrdE (RE735_11185); ribonucleoside-diphosphate reductase beta chain: nrdF (RE735_11180).
2) dADP <=> dATP. ATP + dADP <=> ADP + dATP (R01137, EC 2.7.4.6). Catalysed by nucleoside-diphosphate kinase: ndk (RE735_09695).
3) New starting compound: GDP <=> dGDP. dGDP + Thioredoxin disulfide + H2O <=> GDP + Thioredoxin (R02019, EC 1.17.4.1). Catalysed by ribonucleoside-diphosphate reductase alpha chain: nrdE; ribonucleoside-diphosphate reductase beta chain: nrdF.
4) dGDP <=> dGTP. ATP + dGDP <=> ADP + dGTP (R01857, EC 2.7.4.6). Catalysed by nucleoside-diphosphate kinase: ndk.
5) New starting compound: CDP <=> dCDP. dCDP + Thioredoxin disulfide + H2O <=> Thioredoxin + CDP (R02024, EC 1.17.4.1). Catalysed by ribonucleoside-diphosphate reductase alpha chain: nrdE; ribonucleoside-diphosphate reductase beta chain: nrdF.
6) dCDP <=> dCTP. ATP + dCDP <=> ADP + dCTP (R02326, EC 2.7.4.6). Catalysed by nucleoside-diphosphate kinase: ndk.
7) New starting compound: UDP <=> dUDP. dUDP + Thioredoxin disulfide + H2O <=> Thioredoxin + UDP (R02018, EC 1.17.4.1). Catalysed by ribonucleoside-diphosphate reductase alpha chain: nrdE; ribonucleoside-diphosphate reductase beta chain: nrdF.
8) dUDP <=> dUTP. ATP + dUDP <=> ADP + dUTP (R02331, EC 2.7.4.6). Catalysed by nucleoside-diphosphate kinase: ndk.

Siroheme biosynthesis, glutamyl-tRNA => siroheme (module M00846, complete in this genome)
1) L-Glutamyl-tRNA(Glu) <=> (S)-4-Amino-5-oxopentanoate. Reaction R04109 (hemA), as in step 1 of module M00926.
2) (S)-4-Amino-5-oxopentanoate <=> 5-Aminolevulinate. Reaction R02272 (hemL, RE735_15190), as in step 2 of module M00926.
3) 5-Aminolevulinate <=> Porphobilinogen. Reaction R00036 (hemB), as in step 3 of module M00926.
4) Porphobilinogen <=> Hydroxymethylbilane. Reaction R00084 (hemC), as in step 4 of module M00926.
5) Hydroxymethylbilane <=> Uroporphyrinogen III. Reaction R03165 (RE735_07215, RE735_10655), as in step 5 of module M00926.
6) Uroporphyrinogen III <=> Precorrin 2. 2 S-Adenosyl-L-methionine + Uroporphyrinogen III <=> 2 S-Adenosyl-L-homocysteine + Precorrin 2 (R03194, EC 2.1.1.107). Catalysed by uroporphyrin-III C-methyltransferase: cobA (RE735_12035).
7) Precorrin 2 <=> Sirohydrochlorin. Precorrin 2 + NAD+ <=> Sirohydrochlorin + NADH + H+ (R03947, EC 1.3.1.76). Catalysed by precorrin-2 dehydrogenase: RE735_12025.
8) Sirohydrochlorin <=> Siroheme. Siroheme + 2 H+ <=> Fe2+ + Sirohydrochlorin (R02864, EC 4.99.1.4). Catalysed by sirohydrochlorin ferrochelatase: RE735_12030.

PreQ1 biosynthesis, GTP => 7-Aminomethyl-7-deazaguanine (module M00988, complete in this genome)
1) GTP <=> Formamidopyrimidine nucleoside triphosphate. Reaction R00428 (folE), as in step 1 of module M00126.
2) Formamidopyrimidine nucleoside triphosphate <=> 2,5-Diaminopyrimidine nucleoside triphosphate. Reaction R05046 (folE), as in step 2 of module M00126.
3) 2,5-Diaminopyrimidine nucleoside triphosphate <=> 2,5-Diamino-6-(5'-triphosphoryl-3',4'-trihydroxy-2'-oxopentyl)-amino-4-oxopyrimidine. Reaction R05048 (folE), as in step 3 of module M00126.
4) 2,5-Diamino-6-(5'-triphosphoryl-3',4'-trihydroxy-2'-oxopentyl)-amino-4-oxopyrimidine <=> 7,8-Dihydroneopterin 3'-triphosphate. Reaction R04639 (folE), as in step 4 of module M00126.
5) 7,8-Dihydroneopterin 3'-triphosphate <=> 6-Carboxy-5,6,7,8-tetrahydropterin. 7,8-Dihydroneopterin 3'-triphosphate + H2O <=> 6-Carboxy-5,6,7,8-tetrahydropterin + Acetaldehyde + Triphosphate (R09959, EC 4.1.2.50). Catalysed by 6-pyruvoyltetrahydropterin/6-carboxytetrahydropterin synthase: RE735_00440, queD (RE735_13050).
6) 6-Carboxy-5,6,7,8-tetrahydropterin <=> 7-Carboxy-7-carbaguanine. 6-Carboxy-5,6,7,8-tetrahydropterin <=> 7-Carboxy-7-carbaguanine + Ammonia (R10002, EC 4.3.99.3). Catalysed by 7-carboxy-7-deazaguanine synthase: queE (RE735_13045).
7) 7-Carboxy-7-carbaguanine <=> 7-Cyano-7-carbaguanine. 2 ATP + Ammonia + 7-Carboxy-7-carbaguanine <=> 2 AMP + 2 Diphosphate + 7-Cyano-7-carbaguanine (R09978, EC 6.3.4.20). Catalysed by 7-cyano-7-deazaguanine synthase: queC (RE735_13055).
8) 7-Cyano-7-carbaguanine <=> 7-Aminomethyl-7-carbaguanine. 7-Aminomethyl-7-carbaguanine + 2 NADP+ <=> 7-Cyano-7-carbaguanine + 2 NADPH + 2 H+ (R07605, EC 1.7.1.13). Catalysed by 7-cyano-7-deazaguanine reductase: queF (RE735_13040).

Shikimate pathway, phosphoenolpyruvate + erythrose-4P => chorismate (module M00022, complete in this genome)
1) Phosphoenolpyruvate + D-Erythrose 4-phosphate <=> 2-Dehydro-3-deoxy-D-arabino-heptonate 7-phosphate. Phosphoenolpyruvate + D-Erythrose 4-phosphate + H2O <=> 2-Dehydro-3-deoxy-D-arabino-heptonate 7-phosphate + Orthophosphate (R01826, EC 2.5.1.54). Catalysed by 3-deoxy-7-phosphoheptulonate synthase / chorismate mutase: RE735_06270.
2) 2-Dehydro-3-deoxy-D-arabino-heptonate 7-phosphate <=> 3-Dehydroquinate. 2-Dehydro-3-deoxy-D-arabino-heptonate 7-phosphate <=> 3-Dehydroquinate + Orthophosphate (R03083, EC 4.2.3.4). Catalysed by 3-dehydroquinate synthase: aroB (RE735_09710).
3) 3-Dehydroquinate <=> 3-Dehydroshikimate. 3-Dehydroquinate <=> 3-Dehydroshikimate + H2O (R03084, EC 4.2.1.10). Catalysed by 3-dehydroquinate dehydratase II: aroQ (RE735_08810).
4) 3-Dehydroshikimate <=> Shikimate. Shikimate + NADP+ <=> 3-Dehydroshikimate + NADPH + H+ (R02413, EC 1.1.1.25). Catalysed by shikimate dehydrogenase: aroE (RE735_08200).
5) Shikimate <=> Shikimate 3-phosphate. ATP + Shikimate <=> ADP + Shikimate 3-phosphate (R02412, EC 2.7.1.71). Catalysed by shikimate kinase: RE735_17355.
6) Shikimate 3-phosphate <=> 5-O-(1-Carboxyvinyl)-3-phosphoshikimate. Phosphoenolpyruvate + Shikimate 3-phosphate <=> Orthophosphate + 5-O-(1-Carboxyvinyl)-3-phosphoshikimate (R03460, EC 2.5.1.19). Catalysed by 3-phosphoshikimate 1-carboxyvinyltransferase: aroA (RE735_09760).
7) 5-O-(1-Carboxyvinyl)-3-phosphoshikimate <=> Chorismate. 5-O-(1-Carboxyvinyl)-3-phosphoshikimate <=> Chorismate + Orthophosphate (R01714, EC 4.2.3.5). Catalysed by chorismate synthase: aroC (RE735_09705).

UDP-MurNAc biosynthesis, Fru-6P => UDP-MurNAc (module M00995, complete in this genome)
1) D-Fructose 6-phosphate <=> D-Glucosamine 6-phosphate. L-Glutamine + D-Fructose 6-phosphate <=> L-Glutamate + D-Glucosamine 6-phosphate (R00768, EC 2.6.1.16). Catalysed by glutamine---fructose-6-phosphate transaminase (isomerizing): glmS (RE735_18005).
2) D-Glucosamine 6-phosphate <=> alpha-D-Glucosamine 1-phosphate. alpha-D-Glucosamine 1-phosphate <=> D-Glucosamine 6-phosphate (R02060, EC 5.4.2.10). Catalysed by phosphoglucosamine mutase: glmM (RE735_18010).
3) alpha-D-Glucosamine 1-phosphate <=> N-Acetyl-alpha-D-glucosamine 1-phosphate. Acetyl-CoA + alpha-D-Glucosamine 1-phosphate <=> CoA + N-Acetyl-alpha-D-glucosamine 1-phosphate (R05332, EC 2.3.1.157). Catalysed by bifunctional UDP-N-acetylglucosamine pyrophosphorylase / glucosamine-1-phosphate N-acetyltransferase: glmU (RE735_00180).
4) N-Acetyl-alpha-D-glucosamine 1-phosphate <=> UDP-N-acetyl-alpha-D-glucosamine. UTP + N-Acetyl-alpha-D-glucosamine 1-phosphate <=> Diphosphate + UDP-N-acetyl-alpha-D-glucosamine (R00416, EC 2.7.7.23). Catalysed by bifunctional UDP-N-acetylglucosamine pyrophosphorylase / glucosamine-1-phosphate N-acetyltransferase: glmU.
5) UDP-N-acetyl-alpha-D-glucosamine <=> UDP-N-acetyl-3-(1-carboxyvinyl)-D-glucosamine. Phosphoenolpyruvate + UDP-N-acetyl-alpha-D-glucosamine <=> UDP-N-acetyl-3-(1-carboxyvinyl)-D-glucosamine + Orthophosphate (R00660, EC 2.5.1.7). Catalysed by UDP-N-acetylglucosamine 1-carboxyvinyltransferase: RE735_02455, murA (RE735_02615).
6) UDP-N-acetyl-3-(1-carboxyvinyl)-D-glucosamine <=> UDP-N-acetylmuramate. UDP-N-acetylmuramate + NAD+ <=> UDP-N-acetyl-3-(1-carboxyvinyl)-D-glucosamine + NADH + H+ (R03191, EC 1.3.1.98). Catalysed by UDP-N-acetylmuramate dehydrogenase: murB (RE735_12255). Alternatively: UDP-N-acetylmuramate + NADP+ <=> UDP-N-acetyl-3-(1-carboxyvinyl)-D-glucosamine + NADPH + H+ (R03192, EC 1.3.1.98). Catalysed by UDP-N-acetylmuramate dehydrogenase: murB.

Methylcitrate cycle (module M00982, complete in this genome)
1) Oxaloacetate + Propanoyl-CoA <=> 2-Methylcitrate. 2-Methylcitrate + CoA <=> Propanoyl-CoA + Oxaloacetate + H2O (R00931, EC 2.3.3.5). Catalysed by 2-methylcitrate synthase: citZ.
2) 2-Methylcitrate <=> 2-Methyl-trans-aconitate. Reaction R11263. No gene is listed for this step.
3) 2-Methyl-trans-aconitate <=> (Z)-But-2-ene-1,2,3-tricarboxylate. Reaction R11264. No gene is listed for this step.
* Alternative to steps 2-3: 2-Methylcitrate <=> (Z)-But-2-ene-1,2,3-tricarboxylate. 2-Methylcitrate <=> (Z)-But-2-ene-1,2,3-tricarboxylate + H2O (R04424, EC 4.2.1.79). Catalysed by 2-methylcitrate dehydratase: RE735_10490.
4) (Z)-But-2-ene-1,2,3-tricarboxylate <=> (2S,3R)-3-Hydroxybutane-1,2,3-tricarboxylate. (2S,3R)-3-Hydroxybutane-1,2,3-tricarboxylate <=> (Z)-But-2-ene-1,2,3-tricarboxylate + H2O (R04425, EC 4.2.1.99). Catalysed by aconitate hydratase A / 2-methylisocitrate dehydratase: acnA.
5) (2S,3R)-3-Hydroxybutane-1,2,3-tricarboxylate <=> Succinate. (2S,3R)-3-Hydroxybutane-1,2,3-tricarboxylate <=> Pyruvate + Succinate (R00409, EC 4.1.3.30). Catalysed by methylisocitrate lyase: prpB (RE735_10495).
6) Succinate <=> Fumarate. Reaction R02164 (sdhA, sdhB, RE735_06860), as in step 8 of module M00009.
7) Fumarate <=> (S)-Malate. Reaction R01082 (fumC), as in step 9 of module M00009.
8) (S)-Malate <=> Oxaloacetate. Reaction R00342 (mdh), as in step 10 of module M00009.

Ornithine biosynthesis, glutamate => ornithine (module M00028, complete in this genome)
1) L-Glutamate <=> N-Acetyl-L-glutamate. Acetyl-CoA + L-Glutamate <=> CoA + N-Acetyl-L-glutamate (R00259, EC 2.3.1.1). Catalysed by glutamate N-acetyltransferase / amino-acid N-acetyltransferase: argJ (RE735_14020).
2) N-Acetyl-L-glutamate <=> N-Acetyl-L-glutamate 5-phosphate. ATP + N-Acetyl-L-glutamate <=> ADP + N-Acetyl-L-glutamate 5-phosphate (R02649, EC 2.7.2.8). Catalysed by acetylglutamate kinase: argB (RE735_14015).
3) N-Acetyl-L-glutamate 5-phosphate <=> N-Acetyl-L-glutamate 5-semialdehyde. N-Acetyl-L-glutamate 5-semialdehyde + Orthophosphate + NADP+ <=> N-Acetyl-L-glutamate 5-phosphate + NADPH + H+ (R03443, EC 1.2.1.38). Catalysed by N-acetyl-gamma-glutamyl-phosphate reductase: argC (RE735_14025).
4) N-Acetyl-L-glutamate 5-semialdehyde <=> N-Acetylornithine. N-Acetylornithine + 2-Oxoglutarate <=> N-Acetyl-L-glutamate 5-semialdehyde + L-Glutamate (R02283, EC 2.6.1.11). Catalysed by acetylornithine/N-succinyldiaminopimelate aminotransferase: RE735_14010.
5) N-Acetylornithine <=> L-Ornithine. N-Acetylornithine + H2O <=> Acetate + L-Ornithine (R00669, EC 3.5.1.16). Catalysed by acetylornithine deacetylase: RE735_16020. Alternatively: N-Acetylornithine + L-Glutamate <=> L-Ornithine + N-Acetyl-L-glutamate (R02282, EC 2.3.1.35). Catalysed by glutamate N-acetyltransferase / amino-acid N-acetyltransferase: argJ.

Cysteine biosynthesis, methionine => cysteine (module M00609, complete in this genome)
1) L-Methionine <=> S-Adenosyl-L-methionine. Reaction R00177 (metK), as in step 1 of module M00034.
2) S-Adenosyl-L-methionine <=> S-Adenosyl-L-homocysteine (R10404, EC 2.1.1.-). Catalysed by putative AdoMet-dependent methyltransferase: RE735_07955.
